Glyoxylate and dicarboxylate metabolism in Salmonella enterica subsp enterica serovar Enteritidis str 648901 16 16
Subsystem of AGORA2 Salmonella enterica subsp enterica serovar Enteritidis str 648901 16 16, a genome-scale metabolic model of Salmonella enterica subsp enterica serovar Enteritidis str 648901 16 16, version 2.01. It holds 14 reactions and 36 genes.

1. 2-Hydroxy-3-oxoadipate glyoxylate-lyase (carboxylating)
   2-Hydroxy-3-oxoadipate + CO2 ⇌ 2-Oxoglutarate + glyoxylate + H+  (cytosol)
   Genes: SEEE1616_RS35645

2. glyoxalate carboligase, EC 4.1.1.47
   2 glyoxylate + H+ → 2-Hydroxy-3-oxopropanoate + CO2  (cytosol)
   Genes: SEEE1616_RS31680 or WP_001096865.1

3. hydroxypyruvate isomerase, EC 5.3.1.22
   3-hydroxypyruvate ⇌ 2-Hydroxy-3-oxopropanoate  (cytosol)
   Genes: SEEE1616_RS31675 or WP_000943591.1 or SEEE1616_RS37385

4. tartronate semialdehyde reductase irreversible
   2-Hydroxy-3-oxopropanoate + H+ + NADH → D-glycerate + NAD+  (cytosol)
   Genes: (SEEE1616_RS31670 or WP_000765815.1 or WP_000178106.1 or SEEE1616_RS35750) or (SEEE1616_RS31670 or WP_000765815.1 or SEEE1616_RS35750 or WP_000178106.1)

5. Glycerate Kinase, EC 2.7.1.165, 2.7.1.31
   ATP + D-glycerate → D-Glycerate 2-phosphate + ADP + H+  (cytosol)
   Genes: SEEE1616_RS27065 or SEEE1616_RS28610

6. tartronate semialdehyde reductase, NADP, EC 1.1.1.60
   2-Hydroxy-3-oxopropanoate + H+ + NADPH ⇌ D-glycerate + NADP+  (cytosol)
   Genes: (WP_000178106.1 or SEEE1616_RS35750 or SEEE1616_RS31670 or WP_000765815.1) or (WP_000178106.1 or SEEE1616_RS35750 or SEEE1616_RS31670 or WP_000765815.1)

7. Glyoxylate Oxidase
   glyoxylate + H2O + NAD+ → 2 H+ + NADH + oxalate(2-)  (cytosol)
   Genes: SEEE1616_RS36320 or WP_001097684.1 or WP_001286397.1 or WP_000183988.1

8. Glyoxylate synthase, reversible, EC 2.3.3.9
   CoA + H+ + L-malate ⇌ Acetyl-CoA + glyoxylate + H2O  (cytosol)
   Genes: 984234.3.4602_44.peg

9. formamidase, EC 3.5.1.49
   Formamide + H2O → Formate + Ammonium  (cytosol)

10. Formate Dehydrogenase, EC 1.2.1.2
   Formate + NAD+ → CO2 + NADH  (cytosol)
   Genes: SEEE1616_RS28150 or (SEEE1616_RS0123955 or SEEE1616_RS0123960) or SEEE1616_RS28155 or (SEEE1616_RS43745 or SEEE1616_RS43740) or SEEE1616_RS43755 or SEEE1616_RS43750 or SEEE1616_RS43735

11. lacaldehyde reductase (S-propane-1,2-diol forming), EC 1.1.1.77
   H+ + (S)-lactaldehyde + NADH ⇌ (S)-propane-1,2-diol + NAD+  (cytosol)
   Genes: (SEEE1616_RS37090 or WP_000013564.1 or WP_000009264.1) or (WP_000009264.1 or WP_000013564.1 or SEEE1616_RS37090)

12. Phosphoglycolate Phosphatase, EC 3.1.3.18
   2-phosphonatoglycolate(3-) + H2O → glycolate + phosphate  (cytosol)
   Genes: SEEE1616_RS29725 or WP_000359649.1

13. L(+)-tartrate dehydratase, EC 4.2.1.32
   L-tartrate → H2O + Oxaloacetate  (cytosol)
   Genes: SEEE1616_RS38475 or (SEEE1616_RS38480 or SEEE1616_RS48270 or SEEE1616_RS31420)

14. (R,R)-Tartrate epimerase
   L-tartrate ⇌ meso-Tartrate  (cytosol)
   Genes: WP_000770933.1

Genes: SEEE1616_RS35645, SEEE1616_RS28150, SEEE1616_RS0123955, SEEE1616_RS0123960, SEEE1616_RS28155, SEEE1616_RS43745, SEEE1616_RS43740, SEEE1616_RS43755, SEEE1616_RS43750, SEEE1616_RS43735, SEEE1616_RS31680, WP_001096865.1, SEEE1616_RS36320, WP_001097684.1, WP_001286397.1, WP_000183988.1, 984234.3.4602_44.peg, SEEE1616_RS27065, SEEE1616_RS28610, SEEE1616_RS31675, WP_000943591.1, SEEE1616_RS37385, SEEE1616_RS37090, WP_000013564.1, WP_000009264.1, SEEE1616_RS29725, WP_000359649.1, SEEE1616_RS38475, SEEE1616_RS38480, SEEE1616_RS48270, SEEE1616_RS31420, WP_000770933.1, SEEE1616_RS31670, WP_000765815.1, WP_000178106.1, SEEE1616_RS35750